One subsystem of Path2Models BMID000000141341, a genome-scale metabolic model of Bordetella parapertussis (strain 12822 / ATCC BAA-587 / NCTC 13253): 15 reactions and 38 genes.
The model assigns no subsystems; reactions are grouped by the KEGG pathway of their KEGG reaction, so a group may be only a fragment of its pathway. Arrows are two-way because the pipeline did not curate directions.

1. (S)-3-Hydroxybutanoyl-CoA hydro-lyase, EC 4.2.1.-, 4.2.1.116, 4.2.1.17, 4.2.1.55
   H2O + crotonoyl-CoA(4-) <-> (S)-3-hydroxybutanoyl-CoA(4-)  (intracellular)
   Genes: BPP0914 or BPP2343 or BPP3647 or BPP4119 or BPP4144

2. (S)-3-Hydroxybutanoyl-CoA:NAD+ oxidoreductase, EC 1.1.1.157, 1.1.1.211, 1.1.1.35
   H(+) + NADH(2-) + acetoacetyl-CoA(4-) <-> (S)-3-hydroxybutanoyl-CoA(4-) + NAD(+)  (intracellular)
   Genes: BPP2341 or BPP2343 or BPP4217 or BPP0416 or BPP1372 or BPP2104

3. 4-Trimethylammoniobutanal:NAD+ 1-oxidoreductase, EC 1.2.1.3, 1.2.1.47
   H2O + NAD(+) + 4-trimethylammoniobutanal <-> 2 H(+) + NADH(2-) + 4-(trimethylammonio)butanoate  (intracellular)
   Genes: BPP0670 or BPP1323 or BPP2166 or BPP4173 or BPP4379

4. Butanoyl-CoA:(acceptor) 2,3-oxidoreductase, EC 1.3.1.44, 1.3.8.1, 1.3.99.2
   H(+) + NADH(2-) + crotonoyl-CoA(4-) <-> butanoyl-CoA + NAD(+)  (intracellular)
   Genes: BPP0575 or BPP0585 or BPP0613 or BPP2345 or BPP2810 or BPP3941

5. L-erythro-3,5-diaminohexanoate:NAD+ oxidoreductase (deaminating), EC 1.4.1.11, 1.4.1.-
   H(+) + NADH(2-) + NH4(+) + (5S)-5-amino-3-oxohexanoic acid zwitterion <-> (3S,5S)-3,5-diammoniohexanoate + H2O + NAD(+)  (intracellular)

6. (3S)-3,6-Diaminohexanoate 5,6-aminomutase, EC 5.4.3.3
   (3S)-3,6-diammoniohexanoate <-> (3S,5S)-3,5-diammoniohexanoate  (intracellular)

7. Acetyl-CoA:acetyl-CoA C-acetyltransferase, EC 2.3.1.16, 2.3.1.9
   CoA + acetoacetyl-CoA(4-) <-> 2 acetyl-CoA(4-)  (intracellular)
   Genes: BPP0541 or BPP0608 or BPP1744 or BPP2344 or BPP2819 or BPP3146 or BPP3805 or BPP4216 or BPP4361

8. L-2-aminoadipate:2-oxoglutarate aminotransferase, EC 2.6.1.39
   2-oxoglutarate + L-2-aminoadipate <-> 2-oxoadipate(2-) + L-glutamate  (intracellular)
   Genes: BPP0101

9. 2-Oxoadipate:lipoamde 2-oxidoreductase(decarboxylating and acceptor-succinylating), EC 1.2.4.2
   2 H(+) + 2-oxoadipate(2-) + Enzyme N6-(lipoyl)lysine <-> CO(2) + [Dihydrolipoyllysine-residue succinyltransferase] S-glutaryldihydrolipoyllysine  (intracellular)
   Genes: BPP3217

10. Glutaryl-CoA:dihydrolipoamide S-succinyltransferase, EC 2.3.1.61
   dihydrolipoylprotein + glutaryl-CoA(5-) <-> CoA + [Dihydrolipoyllysine-residue succinyltransferase] S-glutaryldihydrolipoyllysine  (intracellular)
   Genes: BPP3216

11. Glutaryl-CoA:(acceptor) 2,3-oxidoreductase (decarboxylating), EC 1.3.8.6, 1.3.99.7
   CO(2) + crotonoyl-CoA(4-) + a reduced electron-transfer flavoprotein <-> Electron-transferring flavoprotein + glutaryl-CoA(5-)  (intracellular)
   Genes: BPP0656 or BPP1209

12. L-lysine carboxy-lyase (cadaverine-forming), EC 4.1.1.18
   H(+) + L-lysinium(1+) <-> CO(2) + cadaverine  (intracellular)
   Genes: MetaCyc_BPP0248_MONOMER

13. D-Lysine:2-oxocarboxylate aminotransferase, EC 2.6.1.21
   a 2-oxocarboxylate + D-lysinium(1+) <-> a D-amino acid + 6-amino-2-oxohexanoic acid zwitterion  (intracellular)
   Genes: BPP0167 or BPP0330

14. L-3-Aminobutyryl-CoA ammonia-lyase, EC 4.3.1.14
   NH4(+) + crotonoyl-CoA(4-) <-> L-3-aminobutanoyl-CoA(3-)  (intracellular)

15. L-Lysine 2,3-aminomutase, EC 5.4.3.2
   L-lysinium(1+) <-> (3S)-3,6-diammoniohexanoate  (intracellular)

Subsystem: Lysine degradation